N10-formyl-tetrahydrofolate biosynthesis in an organism or community that the file does not name
Subsystem of C_symbiosum (DriesClose/Validation-PaRMMoSaHN), a genome-scale metabolic model of an organism or community that the file does not name. It holds 15 reactions and 7 genes.

1. 5-Methyltetrahydrofolate:L-homocysteine S-methyltransferase, EC 2.1.1.13
   Homocysteine + 5-Methyltetrahydrofolate -> L-Methionine + Tetrahydrofolate  (cytosol)
   Genes: NOEMGP_19250

2. 5,6,7,8-Tetrahydrofolate:NAD+ oxidoreductase, EC 1.5.1.3, 1.5.1.4
   NAD + Tetrahydrofolate <-> H+ + NADH + Dihydrofolate  (cytosol)
   Genes: NOEMGP_03860

3. 5,6,7,8-Tetrahydrofolate:NADP+ oxidoreductase, EC 1.5.1.3, 1.5.1.4
   NADP + Tetrahydrofolate <-> H+ + NADPH + Dihydrofolate  (cytosol)
   Genes: NOEMGP_03860

4. Dihydrofolate:NAD+ oxidoreductase, EC 1.5.1.3, 1.5.1.4
   NAD + Dihydrofolate <-> H+ + NADH + Folate  (cytosol)
   Genes: NOEMGP_03860

5. Dihydrofolate:NADP+ oxidoreductase, EC 1.5.1.3, 1.5.1.4
   H+ + NADPH + Folate -> NADP + Dihydrofolate  (cytosol)
   Genes: NOEMGP_03860

6. 5,6,7,8-tetrahydrofolate:NADP+ oxidoreductase, EC 1.5.1.3, 1.5.1.4
   2 H+ + 2 NADPH + Folate -> 2 NADP + Tetrahydrofolate  (cytosol)
   Genes: NOEMGP_03860

7. 5,10-Methylenetetrahydrofolate:glycine hydroxymethyltransferase, EC 2.1.2.1
   H2O + Glycine + 5-10-Methylenetetrahydrofolate <-> L-Serine + Tetrahydrofolate  (cytosol)

8. 5,10-methylenetetrahydromethanopterin:glycine hydroxymethyltransferase, EC 2.1.2.1
   L-Serine + H4MPT -> H2O + Glycine + 5,10-Methylenetetrahydromethanopterin  (cytosol) Closed in the default model.

9. TMDSf, EC 2.1.1.45
   5-10-Methylenetetrahydrofolate + dUMP + FMNH2 <-> H+ + FMN + Tetrahydrofolate + dTMP  (cytosol)

10. 5,6,7,8-Tetrahydrofolate:NAD+ oxidoreductase, EC 1.5.1.3, 1.5.1.4
   2 H+ + 2 NADH + Folate -> 2 NAD + Tetrahydrofolate  (cytosol)
   Genes: NOEMGP_03860

11. 5,10-methylenetetrahydrofolate:NADP+ oxidoreductase, EC 1.5.1.5
   NADP + 5-10-Methylenetetrahydrofolate <-> NADPH + 5-10-Methenyltetrahydrofolate  (cytosol)
   Genes: NOEMGP_09010 or NOEMGP_10090

12. 5,10-Methenyltetrahydrofolate 5-hydrolase(decyclizing), EC 3.5.4.9
   H2O + 5-10-Methenyltetrahydrofolate <-> H+ + 10-Formyltetrahydrofolate  (cytosol)
   Genes: NOEMGP_09010 or NOEMGP_10090

13. 5,10-Methylenetetrahydrofolate:dUMP C-methyltransferase, EC 2.1.1.45
   5-10-Methylenetetrahydrofolate + dUMP -> Dihydrofolate + dTMP  (cytosol)

14. 5-Formyltetrahydrofolate cyclo-ligase (ADP-forming), EC 6.3.3.2
   ATP + 5-Formyltetrahydrofolate -> Phosphate + ADP + 5-10-Methenyltetrahydrofolate  (cytosol)
   Genes: NOEMGP_10530 or NOEMGP_14345 or NOEMGP_18215

15. 5-methyltetrahydropteroyltri-L-glutamate:L-selenohomocysteine Se-methyltransferase, EC 2.1.1.13
   5-Methyltetrahydropteroyltri-L-glutamate + Selenohomocysteine <-> Tetrahydropteroyltri-L-glutamate + Selenomethionine  (cytosol)
   Genes: NOEMGP_19250

Genes: NOEMGP_03860, NOEMGP_19250, NOEMGP_09010, NOEMGP_10090, NOEMGP_10530, NOEMGP_14345, NOEMGP_18215